Fructose and mannose metabolism in Staphylococcus aureus subsp aureus CIG1176
Subsystem of AGORA2 Staphylococcus aureus subsp aureus CIG1176, a genome-scale metabolic model of Staphylococcus aureus subsp aureus CIG1176, version 2.01. It holds 6 reactions and 6 genes.

1. D-Fructose 1-Phosphate D-Glyceraldehyde-3-Phosphate-Lyase, EC 4.1.2.13
   D-Fructose 1-phosphate <-> Dihydroxyacetone phosphate + D-Glyceraldehyde  (cytosol)
   Genes: DH40_RS17710

2. Hexokinase (D-Mannose:ATP), EC 2.7.1.1, 2.7.1.7
   ATP + D-Mannose -> ADP + H+ + D-Mannose 6-phosphate  (cytosol)

3. Mannose-6-Phosphate Isomerase, EC 5.3.1.8
   D-Mannose 6-phosphate <-> D-Fructose 6-phosphate  (cytosol)
   Genes: DH40_RS06400 or DH40_RS17805

4. mannitol-1-phosphate 5-dehydrogenase, EC 1.1.1.17
   D-Mannitol 1-phosphate + NAD+ <-> D-Fructose 6-phosphate + H+ + NADH  (cytosol)
   Genes: DH40_RS17870

5. Phosphomannomutase, EC 5.4.2.8
   D-Mannose 1-phosphate <-> D-Mannose 6-phosphate  (cytosol)
   Genes: DH40_RS05620

6. Hexokinase (D-Fructose:ATP), EC 2.7.1.1, 2.7.1.4
   ATP + D-Fructose -> ADP + D-Fructose 6-phosphate + H+  (cytosol)
   Genes: DH40_RS08775